One subsystem of . (ModelSEED/MicrobiomeNotebooks), a genome-scale metabolic model of Clostridiales bacterium: 9 reactions and 3 genes.
The model file names no subsystems; reactions are grouped by the subsystem or pathway that their identifiers have in BiGG, VMH, KEGG or MetaCyc, so a group may be only a fragment of its pathway.

reaction | equation | compartment | EC | gene rule | PMID
sn-Glycero-3-phosphocholine glycerophosphohydrolase | H2O + Glycerophosphocholine => H+ + Glycerol-3-phosphate + Choline | cytosol | 3.1.4.2, 3.1.4.46 | OLODHC_05150 or OLODHC_13790 | -
sn-Glycerol-3-phosphate:NADP+ 2-oxidoreductase | NADP + Glycerol-3-phosphate <=> NADPH + H+ + Glycerone-phosphate | cytosol | 1.1.1.94 | OLODHC_07270 | -
sn-Glycerol-3-phosphate:NAD+ 2-oxidoreductase | NAD + Glycerol-3-phosphate <=> NADH + H+ + Glycerone-phosphate | cytosol | 1.1.1.8, 1.1.1.94 | OLODHC_07270 | -
Geranylgeranyl diphosphate:sn-glyceryl phosphate geranylgeranyltransferase | Glycerol-3-phosphate + Geranylgeranyl diphosphate => sn-3-O-(Geranylgeranyl)glycerol 1-phosphate + PPi | cytosol | 2.5.1.41 | - | -
Geranylgeranyl diphosphate:sn-3-O-(geranylgeranyl)glycerol 1-phosphate geranylgeranyltransferase | Geranylgeranyl diphosphate + sn-3-O-(Geranylgeranyl)glycerol 1-phosphate => 2,3-Bis-O-(geranylgeranyl)glycerol 1-phosphate + PPi + H+ | cytosol | 2.5.1.42 | - | -
CTP:2,3-bis-O-(geranylgeranyl)-sn-glycerol-1-phosphatecytidylyltransferase | CTP + 2,3-Bis-O-(geranylgeranyl)glycerol 1-phosphate => PPi + CDP-2,3-bis-O-(geranylgeranyl)-sn-glycerol | cytosol | 2.7.7.67 | - | -
CDP-2,3-bis-O-(geranylgeranyl)-sn-glycerol:L-serine 2,3-bis-O-(geranylgeranyl)-sn-glycerol phosphotransferase | CDP-2,3-bis-O-(geranylgeranyl)-sn-glycerol + L-Serine => CMP + H+ + (2S,8S,12E,16E,20E)-2-azaniumyl-13,17,21,25-tetramethyl-5-oxido-8-{[(2E,6E,10E)-3,7,11,15-tetramethylhexadeca-2,6,10,14-tetraen-1-yl]oxy}-4,6,10-trioxa-5-phosphahexacosa-12,16,20,24-tetraen-1-oate 5-oxide | cytosol | 2.7.8.38 | - | -
2,3-bis-(O-phytany)l-sn-glycerol 1-phosphate:NAD+ oxidoreductase | 8 NADH + 8 H+ + 2,3-Bis-O-(geranylgeranyl)glycerol 1-phosphate => 8 NAD + (2S)-2,3-bis{[(3R,7R,11R)-3,7,11,15-tetramethylhexadecyl]oxy}propyl phosphate | cytosol | 1.3.1.101 | - | -
sn-Glycero-3-phosphoethanolamine glycerophosphohydrolase | H2O + Glycerophosphoethanolamine => H+ + Glycerol-3-phosphate + Aminoethanol | cytosol | 3.1.4.2, 3.1.4.46 | OLODHC_05150 or OLODHC_13790 | -

Subsystem: Glycerophospholipid metabolism